Cardiolipin Biosynthesis CL(20:5(5Z,8Z,11Z,14Z,17Z)/18:1(9Z)/18:2(9Z,12Z)/22:5(7Z,10Z,13Z,16Z,19Z)) (PW242876)

Organism: Homo sapiens
Category: Metabolic

Description:
Cardiolipin (CL) is an important component of the inner mitochondrial membrane where it constitutes about 20% of the total lipid composition. It is essential for the optimal function of numerous enzymes that are involved in mitochondrial energy metabolism (Wikipedia). Cardiolipin biosynthesis occurs mainly in the mitochondria, but there also exists an alternative synthesis route for CDP-diacylglycerol that takes place in the endoplasmic reticulum. This second route may supplement this pathway. All membrane-localized enzymes are coloured dark green in the image. First, dihydroxyacetone phosphate (or glycerone phosphate) from glycolysis is used by the cytosolic enzyme glycerol-3-phosphate dehydrogenase [NAD(+)] to synthesize sn-glycerol 3-phosphate. Second, the mitochondrial outer membrane enzyme glycerol-3-phosphate acyltransferase esterifies an acyl-group to the sn-1 position of sn-glycerol 3-phosphate to form 1-acyl-sn-glycerol 3-phosphate (lysophosphatidic acid or LPA). Third, the enzyme 1-acyl-sn-glycerol-3-phosphate acyltransferase converts LPA into phosphatidic acid (PA or 1,2-diacyl-sn-glycerol 3-phosphate) by esterifying an acyl-group to the sn-2 position of the glycerol backbone. PA is then transferred to the inner mitochondrial membrane to continue cardiolipin synthesis. Fourth, magnesium-dependent phosphatidate cytidylyltransferase catalyzes the conversion of PA into CDP-diacylglycerol. Fifth, CDP-diacylglycerol--glycerol-3-phosphate 3-phosphatidyltransferase synthesizes phosphatidylglycerophosphate (PGP). Sixth, phosphatidylglycerophosphatase and protein-tyrosine phosphatase dephosphorylates PGP to form phosphatidylglycerol (PG). Last, cardiolipin synthase catalyzes the synthesis of cardiolipin by transferring a phosphatidyl group from a second CDP-diacylglycerol to PG. It requires a divalent metal cation cofactor.

Reactions among these elements:
1. Dihydroxyacetone phosphate + NADH => Glycerol 3-phosphate + NAD; catalyst: Glycerol-3-phosphate dehydrogenase [NAD(+)], cytoplasmic (GPD1)
2. Eicosapentaenoyl-CoA + Glycerol 3-phosphate => Coenzyme A + LysoPA(20:5(5Z,8Z,11Z,14Z,17Z)/0:0); catalyst: Glycerol-3-phosphate acyltransferase (GPAM)

Proteins:
Glycerol-3-phosphate dehydrogenase [NAD(+)], cytoplasmic (GPD1, P21695); 1-Acyl-sn-glycerol-3-phosphate acyltransferase epsilon (AGPAT5, Q9NUQ2); Phosphatidate cytidylyltransferase 2 (CDS2, O95674); CDP-diacylglycerol--glycerol-3-phosphate 3-phosphatidyltransferase, mitochondrial (PGS1, Q32NB8); Phosphatidylglycerophosphatase and protein-tyrosine phosphatase 1 (PTPMT1, Q8WUK0); Cardiolipin synthase (CRLS1, Q9UJA2); Glycerol-3-phosphate acyltransferase

Genes in the diagram:
GPAM

Metabolites:
CDP-DG(18:2(9Z,12Z)/22:5(7Z,10Z,13Z,16Z,19Z)); Coenzyme A; Cytidine monophosphate; Cytidine triphosphate; Dihydroxyacetone phosphate; Eicosapentaenoyl-CoA; Glycerol 3-phosphate; Hydrogen Ion; LysoPA(20:5(5Z,8Z,11Z,14Z,17Z)/0:0); NAD; NADH; Oleoyl-CoA; PA(20:5(5Z,8Z,11Z,14Z,17Z)/18:1(9Z)); PG(16:0/16:0); Phosphate; Pyrophosphate; Water

References:
PMID 16678169, PMID 21173190, PMID 22409430, PMID 18238778, PMID 16460752